A KEGG organism pathway
Organism: Corynebacterium poyangense (Prokaryotes > Bacteria > Actinomycetota > Corynebacterium) (part 1 of 2)
The steps and any description are KEGG's general ones. This genome's genes are matched to them by orthology.

Reaction sequence 1:
Step 1: Benzoate <=> (1R,6S)-1,6-Dihydroxycyclohexa-2,4-diene-1-carboxylate. Benzoate + NADH + H+ + Oxygen <=> (1R,6S)-1,6-Dihydroxycyclohexa-2,4-diene-1-carboxylate + NAD+ (R05621, EC 1.14.12.10). Catalysed by benzoate/toluate 1,2-dioxygenase subunit alpha: benA (GP475_09395); benzoate/toluate 1,2-dioxygenase subunit beta: benB (GP475_09400); benzoate/toluate 1,2-dioxygenase reductase component: GP475_09405.
Step 2: (1R,6S)-1,6-Dihydroxycyclohexa-2,4-diene-1-carboxylate <=> Catechol. (1R,6S)-1,6-Dihydroxycyclohexa-2,4-diene-1-carboxylate + NAD+ <=> Catechol + NADH + CO2 + H+ (R00813, EC 1.3.1.25). Catalysed by dihydroxycyclohexadiene carboxylate dehydrogenase: GP475_09410.
Step 3: New starting compound: Toluate <=> cis-1,2-Dihydroxy-4-methylcyclohexa-3,5-diene-1-carboxylate. Toluate + Oxygen + NADH + H+ <=> cis-1,2-Dihydroxy-4-methylcyclohexa-3,5-diene-1-carboxylate + NAD+ (R05290, EC 1.14.12.-). Catalysed by benzoate/toluate 1,2-dioxygenase subunit alpha: benA; benzoate/toluate 1,2-dioxygenase subunit beta: benB; benzoate/toluate 1,2-dioxygenase reductase component: GP475_09405.
Step 4: cis-1,2-Dihydroxy-4-methylcyclohexa-3,5-diene-1-carboxylate <=> 4-Methylcatechol. cis-1,2-Dihydroxy-4-methylcyclohexa-3,5-diene-1-carboxylate + NAD+ <=> 4-Methylcatechol + CO2 + NADH + H+ (R05292, EC 1.3.1.67). Catalysed by dihydroxycyclohexadiene carboxylate dehydrogenase: GP475_09410.
Step 5: New starting compound: o-Toluate <=> 1,2-Dihydroxy-6-methylcyclohexa-3,5-dienecarboxylate. o-Toluate + Oxygen + NADH + H+ <=> 1,2-Dihydroxy-6-methylcyclohexa-3,5-dienecarboxylate + NAD+ (R05428, EC 1.14.12.-). Catalysed by benzoate/toluate 1,2-dioxygenase subunit alpha: benA; benzoate/toluate 1,2-dioxygenase subunit beta: benB; benzoate/toluate 1,2-dioxygenase reductase component: GP475_09405.
Step 6: 1,2-Dihydroxy-6-methylcyclohexa-3,5-dienecarboxylate <=> 2,3-Dihydroxytoluene. 1,2-Dihydroxy-6-methylcyclohexa-3,5-dienecarboxylate + NAD+ <=> 2,3-Dihydroxytoluene + NADH + CO2 + H+ (R05314, EC 1.3.1.68). Catalysed by dihydroxycyclohexadiene carboxylate dehydrogenase: GP475_09410.
Step 7: New starting compound: m-Methylbenzoate <=> 1,6-Dihydroxy-5-methylcyclohexa-2,4-dienecarboxylate. m-Methylbenzoate + NADH + Oxygen + H+ <=> 1,6-Dihydroxy-5-methylcyclohexa-2,4-dienecarboxylate + NAD+ (R05665, EC 1.14.12.-). Catalysed by benzoate/toluate 1,2-dioxygenase subunit alpha: benA; benzoate/toluate 1,2-dioxygenase subunit beta: benB; benzoate/toluate 1,2-dioxygenase reductase component: GP475_09405.
Step 8: 1,6-Dihydroxy-5-methylcyclohexa-2,4-dienecarboxylate <=> 2,3-Dihydroxytoluene. 1,6-Dihydroxy-5-methylcyclohexa-2,4-dienecarboxylate + NAD+ <=> 2,3-Dihydroxytoluene + CO2 + NADH + H+ (R05309, EC 1.3.1.-). Catalysed by dihydroxycyclohexadiene carboxylate dehydrogenase: GP475_09410.

Reaction sequence 2 (genes listed for only part of it):
Step 1: Oxaloacetate + Propanoyl-CoA <=> 2-Methylcitrate. 2-Methylcitrate + CoA <=> Propanoyl-CoA + Oxaloacetate + H2O (R00931, EC 2.3.3.5). Catalysed by 2-methylcitrate synthase: GP475_02980.
Step 2: 2-Methylcitrate <=> 2-Methyl-trans-aconitate. Reaction R11263. No gene is listed for this step.
Step 3: 2-Methyl-trans-aconitate <=> (Z)-But-2-ene-1,2,3-tricarboxylate. Reaction R11264. No gene is listed for this step.
  Alternative to steps 2-3: 2-Methylcitrate <=> (Z)-But-2-ene-1,2,3-tricarboxylate. 2-Methylcitrate <=> (Z)-But-2-ene-1,2,3-tricarboxylate + H2O (R04424, EC 4.2.1.79). Catalysed by 2-methylcitrate dehydratase: GP475_02970.
Step 4: (Z)-But-2-ene-1,2,3-tricarboxylate <=> (2S,3R)-3-Hydroxybutane-1,2,3-tricarboxylate. (2S,3R)-3-Hydroxybutane-1,2,3-tricarboxylate <=> (Z)-But-2-ene-1,2,3-tricarboxylate + H2O (R04425, EC 4.2.1.99). Catalysed by aconitate hydratase A / 2-methylisocitrate dehydratase: acnA (GP475_06055).
Step 5: (2S,3R)-3-Hydroxybutane-1,2,3-tricarboxylate <=> Succinate. (2S,3R)-3-Hydroxybutane-1,2,3-tricarboxylate <=> Pyruvate + Succinate (R00409, EC 4.1.3.30). Catalysed by methylisocitrate lyase: prpB (GP475_02975).
Step 6: Succinate <=> Fumarate. Quinone + Succinate <=> Hydroquinone + Fumarate (R02164, EC 1.3.5.1). Catalysed by succinate dehydrogenase flavoprotein subunit: sdhA (GP475_01775); succinate dehydrogenase iron-sulfur subunit: GP475_01780; succinate dehydrogenase cytochrome b subunit: GP475_01770.
Step 7: Fumarate <=> (S)-Malate. (S)-Malate <=> Fumarate + H2O (R01082, EC 4.2.1.2). Catalysed by fumarate hydratase, class II: GP475_04330.
Step 8: (S)-Malate <=> Oxaloacetate. (S)-Malate + NAD+ <=> Oxaloacetate + NADH + H+ (R00342, EC 1.1.1.37). Catalysed by malate dehydrogenase: GP475_09175. Alternatively: (S)-Malate + Quinone <=> Oxaloacetate + Hydroquinone (R00361, EC 1.1.5.4). Catalysed by malate dehydrogenase (quinone): mqo (GP475_07220).

Reaction sequence 3:
Step 1: D-Fructose 6-phosphate + D-Glyceraldehyde 3-phosphate <=> D-Erythrose 4-phosphate + D-Xylulose 5-phosphate (R01067, EC 2.2.1.1). Catalysed by transketolase: GP475_06170.
Step 2: D-Erythrose 4-phosphate + D-Fructose 6-phosphate <=> Sedoheptulose 7-phosphate + D-Glyceraldehyde 3-phosphate. Sedoheptulose 7-phosphate + D-Glyceraldehyde 3-phosphate <=> D-Erythrose 4-phosphate + D-Fructose 6-phosphate (R08575, EC 2.2.1.2). Catalysed by transaldolase: tal (GP475_06175).
Step 3: Sedoheptulose 7-phosphate + D-Glyceraldehyde 3-phosphate <=> D-Ribose 5-phosphate + D-Xylulose 5-phosphate (R01641, EC 2.2.1.1). Catalysed by transketolase: GP475_06170.
Step 4: D-Xylulose 5-phosphate <=> D-Ribulose 5-phosphate. D-Ribulose 5-phosphate <=> D-Xylulose 5-phosphate (R01529, EC 5.1.3.1). Catalysed by ribulose-phosphate 3-epimerase: rpe (GP475_06265).
Step 5: D-Ribulose 5-phosphate <=> D-Ribose 5-phosphate. D-Ribose 5-phosphate <=> D-Ribulose 5-phosphate (R01056, EC 5.3.1.6). Catalysed by ribose 5-phosphate isomerase B: GP475_09450.

Reaction sequence 4:
Step 1: Catechol <=> cis,cis-Muconate. Catechol + Oxygen <=> cis,cis-Muconate (R00817, EC 1.13.11.1). Catalysed by catechol 1,2-dioxygenase: catA (GP475_09390).
Step 2: cis,cis-Muconate <=> (S)-5-Oxo-2,5-dihydrofuran-2-acetate (R06989, EC 5.5.1.1). Catalysed by muconate cycloisomerase: GP475_09385.
Step 3: (S)-5-Oxo-2,5-dihydrofuran-2-acetate <=> 2-Oxo-2,3-dihydrofuran-5-acetate (R06990, EC 5.3.3.4). Catalysed by muconolactone D-isomerase: GP475_09380.
Step 4: 2-Oxo-2,3-dihydrofuran-5-acetate <=> 3-Oxoadipate. 2-Oxo-2,3-dihydrofuran-5-acetate + H2O <=> 3-Oxoadipate (R02991, EC 3.1.1.24). Catalysed by 3-oxoadipate enol-lactonase: GP475_09255.

Reaction sequence 5:
Step 1: Acetyl-CoA <=> Acetyl phosphate. Acetyl-CoA + Orthophosphate <=> CoA + Acetyl phosphate (R00230, EC 2.3.1.8). Catalysed by phosphate acetyltransferase: GP475_11030.
Step 2: Acetyl phosphate <=> Acetate. ATP + Acetate <=> ADP + Acetyl phosphate (R00315, EC 2.7.2.1). Catalysed by acetate kinase: GP475_11025.

Reaction sequence 6 (genes listed for only part of it):
Step 1: beta-D-Glucose 6-phosphate <=> D-Glucono-1,5-lactone 6-phosphate. beta-D-Glucose 6-phosphate + NADP+ <=> D-Glucono-1,5-lactone 6-phosphate + NADPH + H+ (R02736, EC 1.1.1.363, 1.1.1.49). Catalysed by glucose-6-phosphate 1-dehydrogenase: GP475_06180. Alternatively: beta-D-Glucose 6-phosphate + NAD+ <=> D-Glucono-1,5-lactone 6-phosphate + NADH + H+ (R10907, EC 1.1.1.363). Catalysed by glucose-6-phosphate 1-dehydrogenase: GP475_06180.
Step 2: D-Glucono-1,5-lactone 6-phosphate <=> 6-Phospho-D-gluconate. Reaction R02035. No gene is listed for this step.
Step 3: 6-Phospho-D-gluconate <=> D-Ribulose 5-phosphate. 6-Phospho-D-gluconate + NADP+ <=> D-Ribulose 5-phosphate + CO2 + NADPH + H+ (R01528, EC 1.1.1.44). Catalysed by 6-phosphogluconate dehydrogenase: gndA (GP475_05725). Alternatively: 6-Phospho-D-gluconate + NAD+ <=> D-Ribulose 5-phosphate + CO2 + NADH + H+ (R10221, EC 1.1.1.343). Catalysed by 6-phosphogluconate dehydrogenase: gndA.
Step 4: D-Ribulose 5-phosphate <=> D-Xylulose 5-phosphate. Reaction R01529 (rpe), as in step 4 of reaction sequence 3.
Step 5: From the product of step 3: D-Ribulose 5-phosphate <=> D-Ribose 5-phosphate. Reaction R01056 (GP475_09450), as in step 5 of reaction sequence 3.
Step 6: D-Ribose 5-phosphate + D-Xylulose 5-phosphate <=> Sedoheptulose 7-phosphate + D-Glyceraldehyde 3-phosphate. Reaction R01641 (GP475_06170), as in step 3 of reaction sequence 3.
Step 7: Sedoheptulose 7-phosphate + D-Glyceraldehyde 3-phosphate <=> D-Erythrose 4-phosphate + D-Fructose 6-phosphate. Reaction R08575 (tal), as in step 2 of reaction sequence 3.
Step 8: D-Erythrose 4-phosphate + D-Xylulose 5-phosphate <=> D-Fructose 6-phosphate + D-Glyceraldehyde 3-phosphate. Reaction R01067 (GP475_06170), as in step 1 of reaction sequence 3.
Step 9: D-Fructose 6-phosphate <=> alpha-D-Glucose 6-phosphate. alpha-D-Glucose 6-phosphate <=> D-Fructose 6-phosphate (R13199, EC 5.3.1.9). Catalysed by glucose-6-phosphate isomerase: GP475_03740.
Step 10: alpha-D-Glucose 6-phosphate <=> beta-D-Glucose 6-phosphate (R02739, EC 5.3.1.9). Catalysed by glucose-6-phosphate isomerase: GP475_03740.

Reaction sequence 7 (genes listed for only part of it):
Step 1: CO2 + D-Ribulose 1,5-bisphosphate <=> 3-Phospho-D-glycerate. Reaction R00024. No gene is listed for this step.
Step 2: 3-Phospho-D-glycerate <=> 3-Phospho-D-glyceroyl phosphate. ATP + 3-Phospho-D-glycerate <=> ADP + 3-Phospho-D-glyceroyl phosphate (R01512, EC 2.7.2.3). Catalysed by phosphoglycerate kinase: pgk (GP475_06210).
Step 3: 3-Phospho-D-glyceroyl phosphate <=> D-Glyceraldehyde 3-phosphate. D-Glyceraldehyde 3-phosphate + Orthophosphate + NAD+ <=> 3-Phospho-D-glyceroyl phosphate + NADH + H+ (R01061, EC 1.2.1.12). Catalysed by glyceraldehyde 3-phosphate dehydrogenase (phosphorylating): GP475_04075, gap (GP475_06215).
Step 4: D-Glyceraldehyde 3-phosphate <=> Glycerone phosphate (R01015, EC 5.3.1.1). Catalysed by triosephosphate isomerase (TIM): GP475_06205.
Step 5: D-Glyceraldehyde 3-phosphate + Glycerone phosphate <=> D-Fructose 1,6-bisphosphate. D-Fructose 1,6-bisphosphate <=> Glycerone phosphate + D-Glyceraldehyde 3-phosphate (R01068, EC 4.1.2.13). Catalysed by fructose-bisphosphate aldolase, class I: GP475_11190; fructose-bisphosphate aldolase, class II: fbaA (GP475_11100).
Step 6: D-Fructose 1,6-bisphosphate <=> D-Fructose 6-phosphate. D-Fructose 1,6-bisphosphate + H2O <=> D-Fructose 6-phosphate + Orthophosphate (R00762, EC 3.1.3.11). Catalysed by fructose-1,6-bisphosphatase II: glpX (GP475_04335).
Step 7: D-Fructose 6-phosphate + D-Glyceraldehyde 3-phosphate <=> D-Erythrose 4-phosphate + D-Xylulose 5-phosphate. Reaction R01067 (GP475_06170), as in step 1 of reaction sequence 3.
Step 8: D-Erythrose 4-phosphate + Glycerone phosphate <=> Sedoheptulose 1,7-bisphosphate. Sedoheptulose 1,7-bisphosphate <=> Glycerone phosphate + D-Erythrose 4-phosphate (R01829, EC 4.1.2.13). Catalysed by fructose-bisphosphate aldolase, class I: GP475_11190; fructose-bisphosphate aldolase, class II: fbaA.
Step 9: From the product of step 7: D-Erythrose 4-phosphate + D-Fructose 6-phosphate <=> Sedoheptulose 7-phosphate + D-Glyceraldehyde 3-phosphate. Reaction R08575 (tal), as in step 2 of reaction sequence 3.
Step 10: From the product of step 8: Sedoheptulose 1,7-bisphosphate <=> Sedoheptulose 7-phosphate. Reaction R01845. No gene is listed for this step.
Step 11: Sedoheptulose 7-phosphate + D-Glyceraldehyde 3-phosphate <=> D-Ribose 5-phosphate + D-Xylulose 5-phosphate. Reaction R01641 (GP475_06170), as in step 3 of reaction sequence 3.
Step 12: D-Ribose 5-phosphate <=> D-Ribulose 5-phosphate. Reaction R01056 (GP475_09450), as in step 5 of reaction sequence 3.
Step 13: From the product of step 11: D-Xylulose 5-phosphate <=> D-Ribulose 5-phosphate. Reaction R01529 (rpe), as in step 4 of reaction sequence 3.
Step 14: D-Ribulose 5-phosphate <=> D-Ribulose 1,5-bisphosphate. Reaction R01523. No gene is listed for this step.

Reaction sequence 8 (genes listed for only part of it):
Step 1: Acetyl-CoA <=> Pyruvate. Reaction R01196 or R10866. No gene is listed for this step.
Step 2: Pyruvate <=> Phosphoenolpyruvate. Reaction R00199 or R00206. No gene is listed for this step.
Step 3: Phosphoenolpyruvate <=> Oxaloacetate. Orthophosphate + Oxaloacetate <=> H2O + Phosphoenolpyruvate + CO2 (R00345, EC 4.1.1.31). Catalysed by phosphoenolpyruvate carboxylase: GP475_06200.
  Alternative to steps 2-3: Pyruvate <=> Oxaloacetate. ATP + Pyruvate + HCO3- <=> ADP + Orthophosphate + Oxaloacetate (R00344, EC 6.4.1.1). Catalysed by pyruvate carboxylase: GP475_02985.
Step 4: Oxaloacetate <=> (S)-Malate. Reaction R00342 (GP475_09175), as in step 8 of reaction sequence 2.
Step 5: (S)-Malate <=> Fumarate. Reaction R01082 (GP475_04330), as in step 7 of reaction sequence 2.
Step 6: Fumarate <=> Succinate. Reaction R02164 (sdhA, GP475_01780, GP475_01770), as in step 6 of reaction sequence 2.
Step 7: Succinate <=> Succinyl-CoA. Reaction R00405. No gene is listed for this step.
Step 8: Succinyl-CoA <=> 2-Oxoglutarate. Reaction R01197. No gene is listed for this step.
Step 9: 2-Oxoglutarate <=> Isocitrate. Isocitrate + NADP+ <=> 2-Oxoglutarate + CO2 + NADPH + H+ (R00267, EC 1.1.1.42). Catalysed by isocitrate dehydrogenase: GP475_02890.
Step 10: Isocitrate <=> cis-Aconitate. Isocitrate <=> cis-Aconitate + H2O (R01900, EC 4.2.1.3). Catalysed by aconitate hydratase A / 2-methylisocitrate dehydratase: acnA.
Step 11: cis-Aconitate <=> Citrate. Citrate <=> cis-Aconitate + H2O (R01325, EC 4.2.1.3). Catalysed by aconitate hydratase A / 2-methylisocitrate dehydratase: acnA.
Step 12: Citrate <=> (3S)-Citryl-CoA. Reaction R01322. No gene is listed for this step.
Step 13: (3S)-Citryl-CoA <=> Oxaloacetate + Acetyl-CoA. Reaction R00354. No gene is listed for this step.

Reaction sequence 9 (genes listed for only part of it):
Step 1: Phenylacetic acid <=> Phenylacetyl-CoA. ATP + Phenylacetic acid + CoA <=> AMP + Diphosphate + Phenylacetyl-CoA (R02539, EC 6.2.1.30). Catalysed by phenylacetate-CoA ligase: GP475_12070.
Step 2: Phenylacetyl-CoA <=> 2-(1,2-Epoxy-1,2-dihydrophenyl)acetyl-CoA. Phenylacetyl-CoA + Oxygen + NADPH + H+ <=> 2-(1,2-Epoxy-1,2-dihydrophenyl)acetyl-CoA + H2O + NADP+ (R09838, EC 1.14.13.149). Catalysed by ring-1,2-phenylacetyl-CoA epoxidase subunit PaaA: paaA (GP475_12080); ring-1,2-phenylacetyl-CoA epoxidase subunit PaaB: GP475_12085; ring-1,2-phenylacetyl-CoA epoxidase subunit PaaC: paaC (GP475_12090); ring-1,2-phenylacetyl-CoA epoxidase subunit PaaD: paaJ (GP475_12095); ring-1,2-phenylacetyl-CoA epoxidase subunit PaaE: paaK (GP475_12100).
Step 3: 2-(1,2-Epoxy-1,2-dihydrophenyl)acetyl-CoA <=> 2-Oxepin-2(3H)-ylideneacetyl-CoA. Reaction R09837. No gene is listed for this step.
Step 4: 2-Oxepin-2(3H)-ylideneacetyl-CoA <=> 3-Oxo-5,6-dehydrosuberyl-CoA semialdehyde. 2-Oxepin-2(3H)-ylideneacetyl-CoA + H2O <=> 3-Oxo-5,6-dehydrosuberyl-CoA semialdehyde (R09836, EC 3.3.2.12). Catalysed by oxepin-CoA hydrolase / 3-oxo-5,6-dehydrosuberyl-CoA semialdehyde dehydrogenase: paaZ (GP475_12130).
Step 5: 3-Oxo-5,6-dehydrosuberyl-CoA semialdehyde <=> 3-Oxo-5,6-dehydrosuberyl-CoA. 3-Oxo-5,6-dehydrosuberyl-CoA semialdehyde + NADP+ + H2O <=> 3-Oxo-5,6-dehydrosuberyl-CoA + NADPH + H+ (R09820, EC 1.2.1.91). Catalysed by oxepin-CoA hydrolase / 3-oxo-5,6-dehydrosuberyl-CoA semialdehyde dehydrogenase: paaZ.
Step 6: 3-Oxo-5,6-dehydrosuberyl-CoA <=> 5-Carboxy-2-pentenoyl-CoA. Reaction R09839. No gene is listed for this step.
Step 7: 5-Carboxy-2-pentenoyl-CoA <=> (3S)-3-Hydroxyadipyl-CoA. 5-Carboxy-2-pentenoyl-CoA + H2O <=> (3S)-3-Hydroxyadipyl-CoA (R06942, EC 4.2.1.17). Catalysed by enoyl-CoA hydratase: GP475_00610.
Step 8: (3S)-3-Hydroxyadipyl-CoA <=> 3-Oxoadipyl-CoA. (3S)-3-Hydroxyadipyl-CoA + NAD+ <=> 3-Oxoadipyl-CoA + NADH + H+ (R06941, EC 1.1.1.157). Catalysed by 3-hydroxybutyryl-CoA dehydrogenase: GP475_12120.
Step 9: 3-Oxoadipyl-CoA <=> Succinyl-CoA. Succinyl-CoA + Acetyl-CoA <=> CoA + 3-Oxoadipyl-CoA (R00829, EC 2.3.1.16). Catalysed by acetyl-CoA acyltransferase: GP475_10810.

Reaction sequence 10 (genes listed for only part of it):
Step 1: trans-Cinnamate <=> cis-3-(3-Carboxyethenyl)-3,5-cyclohexadiene-1,2-diol. Reaction R06783. No gene is listed for this step.
Step 2: cis-3-(3-Carboxyethenyl)-3,5-cyclohexadiene-1,2-diol <=> trans-2,3-Dihydroxycinnamate. Reaction R06785. No gene is listed for this step.
Step 3: From the substrate of step 1: trans-Cinnamate => trans-3-Hydroxycinnamate. Reaction R06781. No gene is listed for this step.
Step 4: trans-3-Hydroxycinnamate <=> trans-2,3-Dihydroxycinnamate. trans-3-Hydroxycinnamate + Oxygen + NADH + H+ <=> trans-2,3-Dihydroxycinnamate + H2O + NAD+ (R06787, EC 1.14.13.127). Catalysed by 3-(3-hydroxy-phenyl)propionate hydroxylase: GP475_02505.
Step 5: trans-2,3-Dihydroxycinnamate <=> 2-Hydroxy-6-ketononatrienedioate. trans-2,3-Dihydroxycinnamate + Oxygen <=> 2-Hydroxy-6-ketononatrienedioate (R06788, EC 1.13.11.16). Catalysed by 2,3-dihydroxyphenylpropionate 1,2-dioxygenase: GP475_02500.
Step 6: 2-Hydroxy-6-ketononatrienedioate <=> 2-Hydroxy-2,4-pentadienoate. Reaction R06789. No gene is listed for this step.
Step 7: 2-Hydroxy-2,4-pentadienoate <=> 4-Hydroxy-2-oxopentanoate. 2-Hydroxy-2,4-pentadienoate + H2O <=> 4-Hydroxy-2-oxopentanoate (R02601, EC 4.2.1.80). Catalysed by 2-keto-4-pentenoate hydratase: GP475_02495.
Step 8: 4-Hydroxy-2-oxopentanoate <=> Acetaldehyde. Acetaldehyde + Pyruvate <=> 4-Hydroxy-2-oxopentanoate (R00750, EC 4.1.3.39). Catalysed by 4-hydroxy 2-oxovalerate aldolase: dmpG (GP475_02485).
Step 9: Acetaldehyde <=> Acetyl-CoA. Acetaldehyde + CoA + NAD+ <=> Acetyl-CoA + NADH + H+ (R00228, EC 1.2.1.10). Catalysed by acetaldehyde dehydrogenase: GP475_02490.

Further reactions:
  Acetyl-CoA <=> Malonyl-CoA. ATP + Acetyl-CoA + HCO3- <=> ADP + Orthophosphate + Malonyl-CoA (R00742, EC 6.4.1.2). Catalysed by acetyl-CoA carboxylase, biotin carboxylase subunit: GP475_11055; acetyl-CoA carboxylase biotin carboxyl carrier protein: GP475_11050; acetyl-CoA/propionyl-CoA/long-chain acyl-CoA carboxylase, biotin carboxylase, biotin carboxyl carrier protein: GP475_03030.
  3-Hydroxypropionyl-CoA <=> Propenoyl-CoA. 3-Hydroxypropionyl-CoA <=> Propenoyl-CoA + H2O (R03045, EC 4.2.1.17). Catalysed by enoyl-CoA hydratase: GP475_00610.
  Propanoyl-CoA <=> (S)-Methylmalonyl-CoA. ATP + Propanoyl-CoA + HCO3- <=> ADP + Orthophosphate + (S)-Methylmalonyl-CoA (R01859, EC 6.4.1.3). Catalysed by acetyl-CoA/propionyl-CoA/long-chain acyl-CoA carboxylase, biotin carboxylase, biotin carboxyl carrier protein: GP475_03030; propionyl-CoA/long-chain acyl-CoA carboxylase carboxyl transferase subunit: GP475_03065, GP475_03070; acyl-CoA carboxylase epsilon subunit: GP475_03060.
  Crotonoyl-CoA <=> (S)-3-Hydroxybutanoyl-CoA. (S)-3-Hydroxybutanoyl-CoA <=> Crotonoyl-CoA + H2O (R03026, EC 4.2.1.17). Catalysed by enoyl-CoA hydratase: GP475_00610.
  Acetoacetyl-CoA <=> Acetyl-CoA. 2 Acetyl-CoA <=> CoA + Acetoacetyl-CoA (R00238, EC 2.3.1.16, 2.3.1.9). Catalysed by acetyl-CoA C-acetyltransferase: GP475_00620, GP475_09250; acetyl-CoA acyltransferase: GP475_10810.
  Oxaloacetate + Acetyl-CoA <=> Citrate. Citrate + CoA <=> Acetyl-CoA + H2O + Oxaloacetate (R00351, EC 2.3.3.1, 2.3.3.5). Catalysed by citrate synthase: GP475_03665; 2-methylcitrate synthase: GP475_02980.
  Isocitrate <=> Oxalosuccinate. Isocitrate + NADP+ <=> Oxalosuccinate + NADPH + H+ (R01899, EC 1.1.1.42). Catalysed by isocitrate dehydrogenase: GP475_02890.
  Oxalosuccinate <=> 2-Oxoglutarate. Oxalosuccinate <=> 2-Oxoglutarate + CO2 (R00268, EC 1.1.1.42). Catalysed by isocitrate dehydrogenase: GP475_02890.
  2-Oxoglutarate <=> L-Glutamate. L-Glutamate + NADP+ + H2O <=> 2-Oxoglutarate + Ammonia + NADPH + H+ (R00248, EC 1.4.1.13, 1.4.1.4). Catalysed by glutamate dehydrogenase (NADP+): GP475_07515; glutamate synthase (NADPH) large chain: gltB (GP475_00855); glutamate synthase (NADPH) small chain: gltD (GP475_00860).
  5-Aminopentanoate <=> 5-Oxopentanoate. 5-Aminopentanoate + 2-Oxoglutarate <=> 5-Oxopentanoate + L-Glutamate (R02274, EC 2.6.1.48). Catalysed by 4-aminobutyrate aminotransferase / (S)-3-amino-2-methylpropionate transaminase / 5-aminovalerate transaminase: gabT (GP475_00460), gabT (GP475_00555), gabT (GP475_03275).
  5-Oxopentanoate <=> Glutarate. 5-Oxopentanoate + NAD+ + H2O <=> Glutarate + NADH + H+ (R02401, EC 1.2.1.20). Catalysed by succinate-semialdehyde dehydrogenase / glutarate-semialdehyde dehydrogenase: GP475_00455, GP475_00655, GP475_03745, GP475_10770.
  Glutaryl-CoA <=> Crotonoyl-CoA. Glutaryl-CoA + Electron-transferring flavoprotein <=> Crotonoyl-CoA + Reduced electron-transferring flavoprotein + CO2 (R02488, EC 1.3.8.6). Catalysed by glutaryl-CoA dehydrogenase: GP475_00275, GP475_00590, GP475_09350.
  L-2-Aminoadipate 6-semialdehyde <=> L-2-Aminoadipate (R13037). Catalysed by L-aminoadipate-semialdehyde dehydrogenase: GP475_09520.
  Glycine <=> L-Serine. 5,10-Methylenetetrahydrofolate + Glycine + H2O <=> Tetrahydrofolate + L-Serine (R00945, EC 2.1.2.1). Catalysed by glycine hydroxymethyltransferase: GP475_04270.
  D-Glycerate <=> 2-Phospho-D-glycerate. D-Glycerate + ATP <=> 2-Phospho-D-glycerate + ADP (R08572, EC 2.7.1.165). Catalysed by glycerate 2-kinase: GP475_07520.
  2-Phospho-D-glycerate <=> Phosphoenolpyruvate. 2-Phospho-D-glycerate <=> Phosphoenolpyruvate + H2O (R00658, EC 4.2.1.11). Catalysed by enolase 1/2/3: GP475_04175.
  4-Methylbenzyl alcohol <=> p-Tolualdehyde. 4-Methylbenzyl alcohol + NAD+ <=> p-Tolualdehyde + NADH + H+ (R05282, EC 1.1.1.90). Catalysed by aryl-alcohol dehydrogenase: GP475_11715.
  2-Methylbenzyl alcohol <=> 2-Methylbenzaldehyde. 2-Methylbenzyl alcohol + NAD+ <=> 2-Methylbenzaldehyde + NADH + H+ (R05348, EC 1.1.1.90). Catalysed by aryl-alcohol dehydrogenase: GP475_11715.
  3-Methylbenzyl alcohol <=> 3-Methylbenzaldehyde. 3-Methylbenzyl alcohol + NAD+ <=> 3-Methylbenzaldehyde + NADH + H+ (R05347, EC 1.1.1.90). Catalysed by aryl-alcohol dehydrogenase: GP475_11715.
  Acetate <=> Acetyl-CoA. ATP + Acetate + CoA <=> AMP + Diphosphate + Acetyl-CoA (R00235, EC 6.2.1.1). Catalysed by acetyl-CoA synthetase: GP475_00600, GP475_10835.
  Formate + Tetrahydrofolate <=> 10-Formyltetrahydrofolate. Tetrahydrofolate + Formate + ATP <=> ADP + Orthophosphate + 10-Formyltetrahydrofolate (R00943, EC 6.3.4.3). Catalysed by formate--tetrahydrofolate ligase: GP475_05915.
  10-Formyltetrahydrofolate <=> 5,10-Methenyltetrahydrofolate. 5,10-Methenyltetrahydrofolate + H2O <=> 10-Formyltetrahydrofolate + H+ (R01655, EC 3.5.4.9). Catalysed by methylenetetrahydrofolate dehydrogenase (NADP+) / methenyltetrahydrofolate cyclohydrolase: GP475_02870.
  5,10-Methenyltetrahydrofolate <=> 5,10-Methylenetetrahydrofolate. 5,10-Methylenetetrahydrofolate + NADP+ <=> 5,10-Methenyltetrahydrofolate + NADPH (R01220, EC 1.5.1.5). Catalysed by methylenetetrahydrofolate dehydrogenase (NADP+) / methenyltetrahydrofolate cyclohydrolase: GP475_02870.
  (2R)-3-Sulfolactate <=> 3-Sulfopyruvate. (2R)-3-Sulfolactate + NAD+ <=> 3-Sulfopyruvate + NADH + H+ (R07136, EC 1.1.1.37). Catalysed by malate dehydrogenase: GP475_09175.
  L-Aspartate <=> 4-Phospho-L-aspartate. ATP + L-Aspartate <=> ADP + 4-Phospho-L-aspartate (R00480, EC 2.7.2.4). Catalysed by aspartate kinase: GP475_01370.
  4-Phospho-L-aspartate <=> L-Aspartate 4-semialdehyde. L-Aspartate 4-semialdehyde + Orthophosphate + NADP+ <=> 4-Phospho-L-aspartate + NADPH + H+ (R02291, EC 1.2.1.11). Catalysed by aspartate-semialdehyde dehydrogenase: GP475_01375.
  2-Hydroxy-5-carboxymethylmuconate semialdehyde <=> 5-Carboxymethyl-2-hydroxymuconate. 2-Hydroxy-5-carboxymethylmuconate semialdehyde + NAD+ + H2O <=> 5-Carboxymethyl-2-hydroxymuconate + NADH + H+ (R04418, EC 1.2.1.60). Catalysed by 5-carboxymethyl-2-hydroxymuconic-semialdehyde dehydrogenase: hpaE (GP475_03005).
  Ascorbate <=> L-Ascorbate 6-phosphate. Protein N(pi)-phospho-L-histidine + Ascorbate <=> Protein histidine + L-Ascorbate 6-phosphate (R07671, EC 2.7.1.194). Catalysed by ascorbate PTS system EIIB component: GP475_06915.
  L-Ribulose 5-phosphate <=> D-Xylulose 5-phosphate (R05850, EC 5.1.3.4). Catalysed by L-ribulose-5-phosphate 4-epimerase: GP475_09200.
  D-Galacturonate <=> D-Tagaturonate (R01983, EC 5.3.1.12). Catalysed by glucuronate isomerase: uxaC (GP475_05255).
  3-Oxopropanoate <=> Acetyl-CoA. 3-Oxopropanoate + CoA + NAD+ <=> Acetyl-CoA + CO2 + NADH + H+ (R00705, EC 1.2.1.18, 1.2.1.27). Catalysed by malonate-semialdehyde dehydrogenase (acetylating) / methylmalonate-semialdehyde dehydrogenase: mmsA (GP475_00570), mmsA (GP475_08525).
  3-Oxopropanoate <=> Acetyl-CoA. 3-Oxopropanoate + CoA + NADP+ <=> Acetyl-CoA + CO2 + NADPH + H+ (R00706, EC 1.2.1.18). Catalysed by malonate-semialdehyde dehydrogenase (acetylating) / methylmalonate-semialdehyde dehydrogenase: mmsA.
  D-Fructose 6-phosphate <=> D-Fructose 1,6-bisphosphate. ATP + D-Fructose 6-phosphate <=> ADP + D-Fructose 1,6-bisphosphate (R00756, EC 2.7.1.11). Catalysed by ATP-dependent phosphofructokinase / diphosphate-dependent phosphofructokinase: GP475_05075.
  Benzyl alcohol <=> Benzaldehyde. Benzyl alcohol + NAD+ <=> Benzaldehyde + NADH + H+ (R01763, EC 1.1.1.90). Catalysed by aryl-alcohol dehydrogenase: GP475_11715.
  Acetaldehyde <=> Acetate. Acetaldehyde + NADP+ + H2O <=> Acetate + NADPH + H+ (R00711, EC 1.2.1.-). Catalysed by aldehyde dehydrogenase: GP475_11165.
  Glycolate <=> Glyoxylate. Glycolate + Oxygen <=> Glyoxylate + Hydrogen peroxide (R00475, EC 1.1.3.15). Catalysed by glycolate dehydrogenase FAD-linked subunit: GP475_09115.
  Glycolate <=> Glyoxylate. Glycolate + Acceptor <=> Glyoxylate + Reduced acceptor (R00476, EC 1.1.99.14). Catalysed by glycolate dehydrogenase FAD-linked subunit: GP475_09115.
  Succinate <=> Succinyl-CoA. Succinyl-CoA + Acetate <=> Acetyl-CoA + Succinate (R10343, EC 2.8.3.18). Catalysed by succinyl-CoA:acetate CoA-transferase: GP475_10125.
  Pyruvate <=> Phosphoenolpyruvate. ATP + Pyruvate <=> ADP + Phosphoenolpyruvate (R00200, EC 2.7.1.40). Catalysed by pyruvate kinase: pyk (GP475_07545).
  Pyruvate <=> Acetyl-CoA. Pyruvate + CoA + NAD+ <=> Acetyl-CoA + CO2 + NADH + H+ (R00209, EC 1.2.1.104). Catalysed by pyruvate dehydrogenase E1 component: aceE (GP475_08190); dihydrolipoyl dehydrogenase: lpdA (GP475_01760); pyruvate dehydrogenase E2 component (dihydrolipoyllysine-residue acetyltransferase): sucB (GP475_08020).
  Pyruvate <=> Acetyl-CoA. Acetyl-CoA + Formate <=> CoA + Pyruvate (R00212, EC 2.3.1.54). Catalysed by formate C-acetyltransferase: GP475_05755.

The pathway described above: Microbial metabolism in diverse environments - Corynebacterium poyangense
KEGG pathway cpoy01120
Class: Pathway map
